One subsystem of iCN718 strain model 470.3357, a genome-scale metabolic model of Acinetobacter baumannii strain 470.3357: 20 reactions and 36 genes.

1. Aspartate kinase, EC 2.7.2.4
   L-Aspartate + ATP C10H12N5O13P3 → 4-Phospho-L-aspartate + ADP C10H12N5O10P2  (cytosol)
   Genes: ABAYE2596

2. Aspartate-semialdehyde dehydrogenase, EC 1.2.1.11
   4-Phospho-L-aspartate + H+ + Nicotinamide adenine dinucleotide phosphate - reduced → L-Aspartate 4-semialdehyde + Nicotinamide adenine dinucleotide phosphate + Phosphate  (cytosol)
   Genes: ABAYE3348

3. Homoserine kinase, EC 2.7.1.39
   ATP C10H12N5O13P3 + L-Homoserine → ADP C10H12N5O10P2 + H+ + O-Phospho-L-homoserine  (cytosol)
   Genes: ABAYE0244

4. Threonine synthase, EC 4.2.3.1
   H2O + O-Phospho-L-homoserine → Phosphate + L-Threonine  (cytosol)
   Genes: ABAYE3531

5. L-threonine deaminase, EC 4.3.1.19
   L-Threonine → 2-Oxobutanoate + Ammonium  (cytosol)
   Genes: ABAYE0691 or ABAYE1083 or ABAYE1649

6. Threonyl-tRNA synthetase, EC 6.1.1.3
   ATP C10H12N5O13P3 + L-Threonine + TRNA(Thr) → AMP C10H12N5O7P + Diphosphate + L-Threonyl-tRNA(Thr)  (cytosol)
   Genes: ABAYE3169

7. Phosphoglycerate dehydrogenase, EC 1.1.1.95
   3-Phospho-D-glycerate + Nicotinamide adenine dinucleotide → 3-Phosphohydroxypyruvate + H+ + Nicotinamide adenine dinucleotide - reduced  (cytosol)
   Genes: ABAYE0332

8. Phosphoserine transaminase, EC 2.6.1.52
   3-Phosphohydroxypyruvate + L-Glutamate → 2-Oxoglutarate + O-Phospho-L-serine  (cytosol)
   Genes: ABAYE0877

9. DABAAT, EC 2.6.1.76
   L-2,4-Diaminobutanoate + 2-Oxoglutarate + 2 H+ → L-Aspartate 4-semialdehyde + L-Glutamate  (cytosol)
   Genes: ABAYE1026

10. Phosphoserine phosphatase (L-serine), EC 3.1.3.3
   H2O + O-Phospho-L-serine → Phosphate + L-Serine  (cytosol)
   Genes: ABAYE0098

11. L-serine deaminase, EC 4.3.1.15, 4.3.1.17, 4.3.1.19
   L-Serine ⇌ Ammonium + Pyruvate  (cytosol)
   Genes: ABAYE2377 or (ABAYE0691 or ABAYE1083 or ABAYE1649)

12. D-serine deaminase, EC 4.3.1.18
   D-Serine ⇌ Ammonium + Pyruvate  (cytosol)
   Genes: ABAYE2819

13. Seryl-tRNA synthetase, EC 6.1.1.11
   ATP C10H12N5O13P3 + L-Serine + TRNA(Ser) → AMP C10H12N5O7P + Diphosphate + L-Seryl-tRNA(Ser)  (cytosol)
   Genes: ABAYE0757

14. Glycine hydroxymethyltransferase, reversible, EC 2.1.2.1
   L-Serine + 5,6,7,8-Tetrahydrofolate ⇌ Glycine + H2O + 5,10-Methylenetetrahydrofolate  (cytosol)
   Genes: ABAYE2577 or ABAYE2646

15. Glycyl-tRNA synthetase, EC 6.1.1.14
   ATP C10H12N5O13P3 + Glycine + TRNA(Gly) → AMP C10H12N5O7P + Glycyl-tRNA(Gly) + Diphosphate  (cytosol)
   Genes: ABAYE0367 and ABAYE0368

16. Dihydrolipoamide dehydrogenase
   Dihydrolipoyl carrier protein LarG + Nicotinamide adenine dinucleotide → H+ + Lipoyl carrier protein LarG + Nicotinamide adenine dinucleotide - reduced  (cytosol)
   Genes: ABAYE0505 or ABAYE0782 or ABAYE1945

17. Betaine-aldehyde dehydrogenase, EC 1.2.1.8
   Betaine aldehyde + H2O + Nicotinamide adenine dinucleotide → Glycine betaine + 2 H+ + Nicotinamide adenine dinucleotide - reduced  (cytosol)
   Genes: ABAYE1066 or ABAYE2867

18. BEF
   Betaine aldehyde + Flavin adenine dinucleotide oxidized + H2O → Flavin adenine dinucleotide reduced + Glycine betaine + 2 H+  (cytosol)
   Genes: ABAYE2868

19. CAOPT
   Aminoacetone + O2 ⇌ Hydrogen peroxide + Methylglyoxal + Ammonia  (cytosol)
   Genes: tynA

20. Aldose reductase (methylglyoxal), EC 1.1.1, 1.1.1.-
   H+ + Methylglyoxal + Nicotinamide adenine dinucleotide phosphate - reduced → Acetol cytosol + Nicotinamide adenine dinucleotide phosphate  (cytosol)
   Genes: ABAYE0043 or ABAYE0109 or ABAYE0479 or ABAYE1356 or ABAYE2589 or ABAYE2607 or ABAYE2613 or ABAYE2845 or ABAYE3187 or ABAYE3378

Genes: ABAYE2596, ABAYE3348, ABAYE0244, ABAYE3531, ABAYE0332, ABAYE0505, ABAYE0782, ABAYE1945, ABAYE2377, ABAYE0691, ABAYE1083, ABAYE1649, ABAYE3169, ABAYE0757, ABAYE0367, ABAYE0368, ABAYE1026, ABAYE1066, ABAYE2867, ABAYE0043, ABAYE0109, ABAYE0479, ABAYE1356, ABAYE2589, ABAYE2607, ABAYE2613, ABAYE2845, ABAYE3187, ABAYE3378, ABAYE2819, ABAYE2868, tynA, ABAYE2577, ABAYE2646, ABAYE0098, ABAYE0877

Subsystem: Glycine, serine and threonine metabolism